Phosphonate and phosphinate metabolism in Pseudomonas syringae pv. syringae (strain B728a)
Subsystem of Path2Models BMID000000140714, a genome-scale metabolic model of Pseudomonas syringae pv. syringae (strain B728a). It holds 8 reactions and 12 genes.
The model assigns no subsystems; reactions are grouped by the KEGG pathway of their KEGG reaction, so a group may be only a fragment of its pathway. Arrows are two-way because the pipeline did not curate directions.

1. Phosphonoacetate phosphonohydrolase (MNXR6705_i), EC 3.11.1.2
   H2O + hydrogen phosphonatoacetate(2-) <-> H(+) + acetate + phosphate  (intracellular)
   Genes: Psyr_0863

2. acetyl-CoA:demethylphosphinothricin N-acetyltransferase (MNXR18463_i), EC 2.3.1.-
   H(+) + CoA + N-acetyl demethylphosphinothricin <-> acetyl-CoA(4-) + demethyl-phosphinothricin  (intracellular)
   Genes: Psyr_1500 or Psyr_3155 or Psyr_4433

3. RXN0-6732.c (MNXR61426_i), EC 2.7.8.37
   H(+) + methylphosphonate + ATP <-> alpha-D-ribose 1-methylphosphonate 5-triphosphate + adenine  (intracellular)
   Genes: Psyr_2251 or Psyr_2252 or Psyr_2253 or Psyr_2256

4. RXN0-6733.c (MNXR61427_i), EC 3.6.1.63
   2 H(+) + diphosphate(3-) + alpha-D-ribose 1-methylphosphonate 5-phosphate <-> alpha-D-ribose 1-methylphosphonate 5-triphosphate + H2O  (intracellular)
   Genes: Psyr_2257

5. alpha-D-Ribose 1-methylphosphonate 5-phosphate <=> alpha-D-Ribose-1,2-cyclic-phosphate-5-phosphate + Methane (R10204_i), EC 4.7.1.1
   alpha-D-ribose 1-methylphosphonate 5-phosphate <-> kegg_C20440 + methane  (intracellular)
   Genes: Psyr_2254

6. alpha-D-Ribose-1,2-cyclic-phosphate-5-phosphate + H2O <=> D-Ribose 1,5-bisphosphate (R10205_i), EC 3.1.4.55
   kegg_C20440 + H2O <-> alpha-D-ribose 1,5-bisphosphate  (intracellular)
   Genes: Psyr_2259

7. 1-carboxyvinyl carboxyphosphonate phosphorylmutase (MNXR18460_i), EC 2.7.8.23
   1-carboxylatovinyl carboxylatophosphonate(3-) <-> carboxyphosphinopyruvate  (intracellular)
   Genes: MetaCyc_GJ94_1276_MONOMER

8. carboxyphosphonopyruvate carboxy-lyase (MNXR18461_i), EC 2.7.8.23
   H(+) + carboxyphosphinopyruvate <-> CO(2) + 3-[hydroxy(oxido)phosphoranyl]pyruvate(2-)  (intracellular)
   Genes: MetaCyc_GJ94_1276_MONOMER